Pathway: Metabolic pathways - Leptospira interrogans serovar Copenhageni (part 4 of 6)
KEGG pathway lic01100
Organism: Leptospira interrogans serovar Copenhageni (Prokaryotes > Bacteria > Spirochaetota > Leptospira)
Projected from a reference pathway through KEGG orthologs, so not all of it need apply to this organism.

Pyridoxal phosphate biosynthesis, erythrose-4P => pyridoxal-P (module M00124, partly present):
Step 6: 3-Amino-2-oxopropyl phosphate <=> Pyridoxine phosphate. 3-Amino-2-oxopropyl phosphate + 1-Deoxy-D-xylulose 5-phosphate <=> Pyridoxine phosphate + Orthophosphate + 2 H2O (R05838, EC 2.6.99.2). Catalysed by pyridoxine 5-phosphate synthase: pdxJ (LIC_12248).
Step 7: Pyridoxine phosphate <=> Pyridoxal phosphate. Pyridoxine phosphate + Oxygen <=> Hydrogen peroxide + Pyridoxal phosphate (R00278, EC 1.4.3.5). Catalysed by pyridoxamine 5'-phosphate oxidase: pdxH (LIC_12520).

Pyrimidine deoxyribonucleotide biosynthesis, UDP => dTTP (module M00938, partly present):
Step 1: UDP <=> dUDP. Reaction R02018 (nrdA), as in step 7 of module M00053.
Step 2: dUDP <=> dUTP. Reaction R02331 (ndk), as in step 8 of module M00053.
Step 3: dUTP <=> dUMP. dUTP + H2O <=> dUMP + Diphosphate (R02100, EC 3.6.1.23). Catalysed by dUTP diphosphatase: dut (LIC_12560).
Step 4: dUMP <=> dTMP. Reaction R02101 or R06613. No gene is listed for this step.
Step 5: dTMP <=> dTDP. ATP + dTMP <=> ADP + dTDP (R02094, EC 2.7.4.9). Catalysed by dTMP kinase: tmk (LIC_12814).
Step 6: dTDP <=> dTTP. ATP + dTDP <=> ADP + dTTP (R02093, EC 2.7.4.6). Catalysed by nucleoside-diphosphate kinase: ndk.

Ornithine-ammonia cycle (module M00978, partly present):
Step 1: Ammonia <=> L-Glutamine. ATP + L-Glutamate + Ammonia <=> ADP + Orthophosphate + L-Glutamine (R00253, EC 6.3.1.2). Catalysed by glutamine synthetase: glnA (LIC_12407).
Step 2: L-Glutamine <=> Carbamoyl phosphate. 2 ATP + L-Glutamine + HCO3- + H2O <=> 2 ADP + Orthophosphate + L-Glutamate + Carbamoyl phosphate (R00575, EC 6.3.5.5). Catalysed by carbamoyl-phosphate synthase large subunit: carB (LIC_12883); carbamoyl-phosphate synthase small subunit: carA (LIC_12466).
Step 3: Carbamoyl phosphate <=> L-Citrulline. Reaction R01398 (argF), as in step 1 of module M00844.
Step 4: L-Citrulline <=> N-(L-Arginino)succinate. Reaction R01954 (argG), as in step 2 of module M00844.
Step 5: N-(L-Arginino)succinate <=> L-Arginine. Reaction R01086 (argH), as in step 3 of module M00844.
Step 6: L-Arginine <=> CO2 + Ammonia. Reaction R13308. No gene is listed for this step.

Guanine ribonucleotide biosynthesis, IMP => GDP,GTP (module M00050, partly present):
Step 1: IMP <=> Xanthosine 5'-phosphate. IMP + NAD+ + H2O <=> Xanthosine 5'-phosphate + NADH + H+ (R01130, EC 1.1.1.205). Catalysed by IMP dehydrogenase: guaB (LIC_11919).
Step 2: Xanthosine 5'-phosphate <=> GMP. ATP + Xanthosine 5'-phosphate + Ammonia <=> AMP + Diphosphate + GMP (R01230, EC 6.3.5.2). Catalysed by GMP synthase (glutamine-hydrolysing): guaA (LIC_11831). Alternatively: ATP + Xanthosine 5'-phosphate + L-Glutamine + H2O <=> AMP + Diphosphate + GMP + L-Glutamate (R01231, EC 6.3.5.2). Catalysed by GMP synthase (glutamine-hydrolysing): guaA.
Step 3: GMP <=> GDP. Reaction R00332. No gene is listed for this step.
Step 4: GDP <=> GTP. ATP + GDP <=> ADP + GTP (R00330, EC 2.7.4.6). Catalysed by nucleoside-diphosphate kinase: ndk.

ADP-LDmanHep biosynthesis, sedoheptulose-7P => ADP-LDmanHep (module M00064, partly present):
Step 1: Sedoheptulose 7-phosphate <=> D-glycero-beta-D-manno-Heptose 7-phosphate (R05645, EC 5.3.1.28). Catalysed by D-sedoheptulose 7-phosphate isomerase: gmhA (LIC_11825), LIC_12203.
Step 2: D-glycero-beta-D-manno-Heptose 7-phosphate <=> D-glycero-beta-D-manno-Heptose 1,7-bisphosphate. ATP + D-glycero-beta-D-manno-Heptose 7-phosphate <=> ADP + D-glycero-beta-D-manno-Heptose 1,7-bisphosphate (R05646, EC 2.7.1.167). Catalysed by D-glycero-beta-D-manno-heptose-7-phosphate kinase: rfaE2 (LIC_11538).
Step 3: D-glycero-beta-D-manno-Heptose 1,7-bisphosphate <=> D-glycero-beta-D-manno-Heptose 1-phosphate. Reaction R05647. No gene is listed for this step.
Step 4: D-glycero-beta-D-manno-Heptose 1-phosphate <=> ADP-D-glycero-beta-D-manno-heptose. ATP + D-glycero-beta-D-manno-Heptose 1-phosphate <=> Diphosphate + ADP-D-glycero-beta-D-manno-heptose (R05644, EC 2.7.7.70). Catalysed by D-glycero-beta-D-manno-heptose 1-phosphate adenylyltransferase: tagD (LIC_11539).
Step 5: ADP-D-glycero-beta-D-manno-heptose <=> ADP-L-glycero-beta-D-manno-heptose (R05176, EC 5.1.3.20). Catalysed by ADP-L-glycero-D-manno-heptose 6-epimerase: rfaD (LIC_11616).

Adenine ribonucleotide degradation, AMP => Urate (module M00958, partly present):
Step 1: AMP <=> IMP. Reaction R00181. No gene is listed for this step.
Step 2: IMP <=> Inosine. IMP + H2O <=> Inosine + Orthophosphate (R01126, EC 3.1.3.5). Catalysed by 5'/3'-nucleotidase: surE (LIC_13094).
Step 3: From the substrate of step 1: AMP <=> Adenosine. AMP + H2O <=> Adenosine + Orthophosphate (R00183, EC 3.1.3.5). Catalysed by 5'/3'-nucleotidase: surE.
Step 4: Adenosine <=> Inosine. Adenosine + H2O <=> Inosine + Ammonia (R01560, EC 3.5.4.4). Catalysed by purine-nucleoside/S-methyl-5'-thioadenosine phosphorylase / adenosine deaminase: LIC_11770.
Step 5: Inosine <=> Hypoxanthine. Inosine + Orthophosphate <=> Hypoxanthine + alpha-D-Ribose 1-phosphate (R01863, EC 2.4.2.1). Catalysed by purine-nucleoside/S-methyl-5'-thioadenosine phosphorylase / adenosine deaminase: LIC_11770; purine/pyrimidine-nucleoside phosphorylase: LIC_12681.
Step 6: Hypoxanthine <=> Xanthine. Reaction R01768 or R01769. No gene is listed for this step.
Step 7: Xanthine <=> Urate. Reaction R02103 or R02107. No gene is listed for this step.

Thiamine biosynthesis, archaea, AIR (+ NAD+) => TMP/TPP (module M00896, partly present):
Step 1: Glycine + NAD+ <=> ADP-5-ethyl-4-methylthiazole-2-carboxylate. Reaction R12026. No gene is listed for this step.
Step 2: ADP-5-ethyl-4-methylthiazole-2-carboxylate <=> 2-(2-Carboxy-4-methylthiazol-5-yl)ethyl phosphate. Reaction R10711. No gene is listed for this step.
Step 3: New starting compound: Aminoimidazole ribotide <=> 4-Amino-2-methyl-5-(phosphooxymethyl)pyrimidine. Aminoimidazole ribotide + S-Adenosyl-L-methionine <=> 4-Amino-2-methyl-5-(phosphooxymethyl)pyrimidine + 5'-Deoxyadenosine + L-Methionine + Formate + CO (R03472, EC 4.1.99.17). Catalysed by phosphomethylpyrimidine synthase: thiC (LIC_12679).
Step 4: 4-Amino-2-methyl-5-(phosphooxymethyl)pyrimidine <=> 4-Amino-5-hydroxymethyl-2-methylpyrimidine diphosphate. Reaction R04509 (thiD), as in step 3 of module M00899.
Step 5: 4-Amino-5-hydroxymethyl-2-methylpyrimidine diphosphate + 2-(2-Carboxy-4-methylthiazol-5-yl)ethyl phosphate <=> Thiamin monophosphate. 4-Amino-5-hydroxymethyl-2-methylpyrimidine diphosphate + 2-(2-Carboxy-4-methylthiazol-5-yl)ethyl phosphate <=> Thiamin monophosphate + Diphosphate + CO2 (R10712, EC 2.5.1.3). Catalysed by thiamine-phosphate pyrophosphorylase: thiE.
Step 6: Thiamin monophosphate <=> Thiamin diphosphate. ATP + Thiamin monophosphate <=> ADP + Thiamin diphosphate (R00617, EC 2.7.4.16). Catalysed by thiamine-monophosphate kinase: thiL (LIC_10759).

UDP-MurNAc biosynthesis, Fru-6P => UDP-MurNAc (module M00995, partly present):
Step 1: D-Fructose 6-phosphate <=> D-Glucosamine 6-phosphate. L-Glutamine + D-Fructose 6-phosphate <=> L-Glutamate + D-Glucosamine 6-phosphate (R00768, EC 2.6.1.16). Catalysed by glutamine---fructose-6-phosphate transaminase (isomerizing): glmS (LIC_10445).
Step 2: D-Glucosamine 6-phosphate <=> alpha-D-Glucosamine 1-phosphate. Reaction R02060. No gene is listed for this step.
Step 3: alpha-D-Glucosamine 1-phosphate <=> N-Acetyl-alpha-D-glucosamine 1-phosphate. Reaction R05332. No gene is listed for this step.
Step 4: N-Acetyl-alpha-D-glucosamine 1-phosphate <=> UDP-N-acetyl-alpha-D-glucosamine. Reaction R00416. No gene is listed for this step.
Step 5: UDP-N-acetyl-alpha-D-glucosamine <=> UDP-N-acetyl-3-(1-carboxyvinyl)-D-glucosamine. Phosphoenolpyruvate + UDP-N-acetyl-alpha-D-glucosamine <=> UDP-N-acetyl-3-(1-carboxyvinyl)-D-glucosamine + Orthophosphate (R00660, EC 2.5.1.7). Catalysed by UDP-N-acetylglucosamine 1-carboxyvinyltransferase: murA (LIC_13251).
Step 6: UDP-N-acetyl-3-(1-carboxyvinyl)-D-glucosamine <=> UDP-N-acetylmuramate. UDP-N-acetylmuramate + NAD+ <=> UDP-N-acetyl-3-(1-carboxyvinyl)-D-glucosamine + NADH + H+ (R03191, EC 1.3.1.98). Catalysed by UDP-N-acetylmuramate dehydrogenase: murB (LIC_13138). Alternatively: UDP-N-acetylmuramate + NADP+ <=> UDP-N-acetyl-3-(1-carboxyvinyl)-D-glucosamine + NADPH + H+ (R03192, EC 1.3.1.98). Catalysed by UDP-N-acetylmuramate dehydrogenase: murB.

Tyrosine biosynthesis, chorismate => HPP => tyrosine (module M00025, partly present):
Step 1: Chorismate <=> Prephenate (R01715, EC 5.4.99.5). Catalysed by chorismate mutase / prephenate dehydratase: pheA (LIC_12451).
Step 2: Prephenate <=> 3-(4-Hydroxyphenyl)pyruvate. Prephenate + NAD+ <=> 3-(4-Hydroxyphenyl)pyruvate + CO2 + NADH + H+ (R01728, EC 1.3.1.12). Catalysed by prephenate dehydrogenase: tyrA (LIC_12450).
Step 3: 3-(4-Hydroxyphenyl)pyruvate <=> L-Tyrosine. L-Tyrosine + 2-Oxoglutarate <=> 3-(4-Hydroxyphenyl)pyruvate + L-Glutamate (R00734, EC 2.6.1.1, 2.6.1.9). Catalysed by aspartate aminotransferase: aspC (LIC_11790); histidinol-phosphate aminotransferase: hisC.

C10-C20 isoprenoid biosynthesis, bacteria (module M00364, partly present):
Step 1: Dimethylallyl diphosphate + Isopentenyl diphosphate <=> Geranyl diphosphate. Dimethylallyl diphosphate + Isopentenyl diphosphate <=> Diphosphate + Geranyl diphosphate (R01658, EC 2.5.1.1). Catalysed by geranylgeranyl diphosphate synthase, type II: ispA (LIC_10283).
Step 2: Geranyl diphosphate + Isopentenyl diphosphate <=> trans,trans-Farnesyl diphosphate. Geranyl diphosphate + Isopentenyl diphosphate <=> Diphosphate + trans,trans-Farnesyl diphosphate (R02003, EC 2.5.1.10). Catalysed by geranylgeranyl diphosphate synthase, type II: ispA.
Step 3: trans,trans-Farnesyl diphosphate + Isopentenyl diphosphate <=> Geranylgeranyl diphosphate. trans,trans-Farnesyl diphosphate + Isopentenyl diphosphate <=> Diphosphate + Geranylgeranyl diphosphate (R02061, EC 2.5.1.29). Catalysed by geranylgeranyl diphosphate synthase, type II: ispA.

CMP-KDO biosynthesis, ribulose-5P => CMP-KDO (module M00063, partly present):
Step 1: D-Ribulose 5-phosphate <=> D-Arabinose 5-phosphate. D-Arabinose 5-phosphate <=> D-Ribulose 5-phosphate (R01530, EC 5.3.1.13). Catalysed by arabinose-5-phosphate isomerase: kpsF (LIC_10040).
Step 2: D-Arabinose 5-phosphate <=> 3-Deoxy-D-manno-octulosonate 8-phosphate. 3-Deoxy-D-manno-octulosonate 8-phosphate + Orthophosphate <=> Phosphoenolpyruvate + D-Arabinose 5-phosphate + H2O (R03254, EC 2.5.1.55). Catalysed by 2-dehydro-3-deoxyphosphooctonate aldolase (KDO 8-P synthase): kdsA (LIC_11541).
Step 3: 3-Deoxy-D-manno-octulosonate 8-phosphate <=> 3-Deoxy-D-manno-octulosonate. Reaction R03350. No gene is listed for this step.
Step 4: 3-Deoxy-D-manno-octulosonate <=> CMP-3-deoxy-D-manno-octulosonate. CTP + 3-Deoxy-D-manno-octulosonate <=> Diphosphate + CMP-3-deoxy-D-manno-octulosonate (R03351, EC 2.7.7.38). Catalysed by 3-deoxy-manno-octulosonate cytidylyltransferase (CMP-KDO synthetase): kdsB (LIC_10625), LIC_12157.

C1-unit interconversion, prokaryotes (module M00140, partly present):
Step 1: Tetrahydrofolate <=> 5,10-Methylenetetrahydrofolate. 5,10-Methylenetetrahydrofolate + Glycine + H2O <=> Tetrahydrofolate + L-Serine (R00945, EC 2.1.2.1). Catalysed by glycine hydroxymethyltransferase: glyA (LIC_12335).
Step 2: 5,10-Methylenetetrahydrofolate <=> 5,10-Methenyltetrahydrofolate. 5,10-Methylenetetrahydrofolate + NADP+ <=> 5,10-Methenyltetrahydrofolate + NADPH (R01220, EC 1.5.1.5). Catalysed by methylenetetrahydrofolate dehydrogenase (NADP+) / methenyltetrahydrofolate cyclohydrolase: folD (LIC_12026).
Step 3: 5,10-Methenyltetrahydrofolate <=> 10-Formyltetrahydrofolate. 5,10-Methenyltetrahydrofolate + H2O <=> 10-Formyltetrahydrofolate + H+ (R01655, EC 3.5.4.9). Catalysed by methylenetetrahydrofolate dehydrogenase (NADP+) / methenyltetrahydrofolate cyclohydrolase: folD.
Step 4: 10-Formyltetrahydrofolate <=> Tetrahydrofolate. Reaction R00943. No gene is listed for this step.

Menaquinone biosynthesis, modified futalosine pathway (module M00931, partly present):
Step 1: Chorismate <=> 3-[(1-Carboxyvinyl)oxy]benzoate. Chorismate <=> 3-[(1-Carboxyvinyl)oxy]benzoate + H2O (R10666, EC 4.2.1.151). Catalysed by chorismate dehydratase: LIC_11873.
Step 2: 3-[(1-Carboxyvinyl)oxy]benzoate <=> 6-Amino-6-deoxyfutalosine. Reaction R10667. No gene is listed for this step.
Step 3: 6-Amino-6-deoxyfutalosine <=> Dehypoxanthine futalosine. Reaction R10668. No gene is listed for this step.
Step 4: Dehypoxanthine futalosine <=> Cyclic dehypoxanthine futalosine. Dehypoxanthine futalosine + S-Adenosyl-L-methionine <=> Cyclic dehypoxanthine futalosine + 5'-Deoxyadenosine + L-Methionine (R08588, EC 1.21.98.1). Catalysed by cyclic dehypoxanthinyl futalosine synthase: LIC_11298.
Step 5: Cyclic dehypoxanthine futalosine <=> 1,4-Dihydroxy-6-naphthoate. Cyclic dehypoxanthine futalosine <=> 1,4-Dihydroxy-6-naphthoate + Glycerone (R08589, EC 4.1.99.29). Catalysed by 5,8-dihydroxy-2-naphthoate synthase: LIC_20005.

Acylglycerol degradation (module M00098, partly present):
Step 1: Triacylglycerol <=> 1,2-Diacyl-sn-glycerol. Triacylglycerol + H2O <=> 1,2-Diacyl-sn-glycerol + Fatty acid (R02250, EC 3.1.1.3). Catalysed by triacylglycerol lipase: LIC_12988.
Step 2: 1,2-Diacyl-sn-glycerol <=> 1-Acylglycerol. 1,2-Diacyl-sn-glycerol + H2O <=> 1-Acylglycerol + Fatty acid (R02687, EC 3.1.1.3). Catalysed by triacylglycerol lipase: LIC_12988.
Step 3: 1-Acylglycerol <=> Glycerol. Reaction R01351. No gene is listed for this step.

Galactose degradation, Leloir pathway, galactose => alpha-D-glucose-1P (module M00632, partly present):
Step 1: D-Galactose <=> alpha-D-Galactose. Reaction R10619. No gene is listed for this step.
Step 2: alpha-D-Galactose <=> alpha-D-Galactose 1-phosphate. ATP + alpha-D-Galactose <=> ADP + alpha-D-Galactose 1-phosphate (R01092, EC 2.7.1.6). Catalysed by galactokinase: galK (LIC_13104).
Step 3: alpha-D-Galactose 1-phosphate + UDP-glucose <=> UDP-alpha-D-galactose + D-Glucose 1-phosphate. Reaction R00955. No gene is listed for this step.
Step 4: UDP-alpha-D-galactose <=> UDP-glucose. UDP-glucose <=> UDP-alpha-D-galactose (R00291, EC 5.1.3.2). Catalysed by UDP-glucose 4-epimerase: galE (LIC_12149), LIC_12202, LIC_13153.

Guanine ribonucleotide degradation, GMP => Urate (module M00959, partly present):
Step 1: GMP <=> Guanosine. GMP + H2O <=> Guanosine + Orthophosphate (R01227, EC 3.1.3.5). Catalysed by 5'/3'-nucleotidase: surE.
Step 2: Guanosine <=> Guanine. Guanosine + Orthophosphate <=> Guanine + alpha-D-Ribose 1-phosphate (R02147, EC 2.4.2.1). Catalysed by purine-nucleoside/S-methyl-5'-thioadenosine phosphorylase / adenosine deaminase: LIC_11770; purine/pyrimidine-nucleoside phosphorylase: LIC_12681.
Step 3: Guanine <=> Xanthine. Reaction R01676. No gene is listed for this step.
Step 4: Xanthine <=> Urate. Reaction R02103 or R02107. No gene is listed for this step.

CDP-Abe biosynthesis, Glc-1P => CDP-Abe (module M01030, partly present):
Step 1: D-Glucose 1-phosphate <=> CDP-glucose. CTP + D-Glucose 1-phosphate <=> Diphosphate + CDP-glucose (R00956, EC 2.7.7.33). Catalysed by glucose-1-phosphate cytidylyltransferase: LIC_12152.
Step 2: CDP-glucose <=> CDP-4-dehydro-6-deoxy-D-glucose. CDP-glucose <=> CDP-4-dehydro-6-deoxy-D-glucose + H2O (R02426, EC 4.2.1.45). Catalysed by CDP-glucose 4,6-dehydratase: rfbG (LIC_12151).
Step 3: CDP-4-dehydro-6-deoxy-D-glucose <=> CDP-4-dehydro-3,6-dideoxy-D-glucose. Reaction R03391 or R03392. No gene is listed for this step.
Step 4: CDP-4-dehydro-3,6-dideoxy-D-glucose <=> CDP-abequose. Reaction R08711. No gene is listed for this step.

UDP-Xyl/L-Ara biosynthesis, UDP-Glc => UDP-Xyl => UDP-L-Ala (module M00997, partly present):
Step 1: UDP-glucose <=> UDP-glucuronate. UDP-glucose + H2O + 2 NAD+ <=> UDP-glucuronate + 2 NADH + 2 H+ (R00286, EC 1.1.1.22). Catalysed by UDPglucose 6-dehydrogenase: ugd (LIC_12294).
Step 2: UDP-glucuronate <=> UDP-D-xylose. UDP-glucuronate <=> UDP-D-xylose + CO2 (R01384, EC 4.1.1.35). Catalysed by UDP-glucuronate decarboxylase: LIC_10045.
Step 3: UDP-D-xylose <=> UDP-L-arabinose. Reaction R01473. No gene is listed for this step.

Further reactions:
  Acetyl-[acyl-carrier protein] + Malonyl-[acyl-carrier protein] <=> Acetoacetyl-[acp]. Acetyl-[acyl-carrier protein] + Malonyl-[acyl-carrier protein] <=> Acetoacetyl-[acp] + CO2 + Acyl-carrier protein (R04355, EC 2.3.1.179). Catalysed by 3-oxoacyl-[acyl-carrier-protein] synthase II: sch1 (LIC_12317).
  Acetoacetyl-[acp] <=> (3R)-3-Hydroxybutanoyl-[acyl-carrier protein]. (3R)-3-Hydroxybutanoyl-[acyl-carrier protein] + NADP+ <=> Acetoacetyl-[acp] + NADPH + H+ (R04533, EC 1.1.1.100). Catalysed by 3-oxoacyl-[acyl-carrier protein] reductase: LIC_10019, LIC_10700, LIC_11618, fabG (LIC_20064), LIC_20097.
  Butyryl-[acp] + Malonyl-[acyl-carrier protein] <=> 3-Oxohexanoyl-[acp]. Butyryl-[acp] + Malonyl-[acyl-carrier protein] <=> 3-Oxohexanoyl-[acp] + CO2 + Acyl-carrier protein (R04952, EC 2.3.1.179). Catalysed by 3-oxoacyl-[acyl-carrier-protein] synthase II: sch1.
  3-Oxohexanoyl-[acp] <=> (3R)-3-Hydroxyhexanoyl-[acyl-carrier protein]. (3R)-3-Hydroxyhexanoyl-[acyl-carrier protein] + NADP+ <=> 3-Oxohexanoyl-[acp] + NADPH + H+ (R04953, EC 1.1.1.100). Catalysed by 3-oxoacyl-[acyl-carrier protein] reductase: LIC_10019, LIC_10700, LIC_11618, fabG, LIC_20097.
  Hexanoyl-[acp] + Malonyl-[acyl-carrier protein] <=> 3-Oxooctanoyl-[acp]. Hexanoyl-[acp] + Malonyl-[acyl-carrier protein] <=> 3-Oxooctanoyl-[acp] + CO2 + Acyl-carrier protein (R04957, EC 2.3.1.179). Catalysed by 3-oxoacyl-[acyl-carrier-protein] synthase II: sch1.
  3-Oxooctanoyl-[acp] <=> (3R)-3-Hydroxyoctanoyl-[acyl-carrier protein]. (3R)-3-Hydroxyoctanoyl-[acyl-carrier protein] + NADP+ <=> 3-Oxooctanoyl-[acp] + NADPH + H+ (R04536, EC 1.1.1.100). Catalysed by 3-oxoacyl-[acyl-carrier protein] reductase: LIC_10019, LIC_10700, LIC_11618, fabG, LIC_20097.
  Octanoyl-[acp] + Malonyl-[acyl-carrier protein] <=> 3-Oxodecanoyl-[acp]. Octanoyl-[acp] + Malonyl-[acyl-carrier protein] <=> 3-Oxodecanoyl-[acp] + CO2 + Acyl-carrier protein (R04960, EC 2.3.1.179). Catalysed by 3-oxoacyl-[acyl-carrier-protein] synthase II: sch1.
  3-Oxodecanoyl-[acp] <=> (3R)-3-Hydroxydecanoyl-[acyl-carrier protein]. (3R)-3-Hydroxydecanoyl-[acyl-carrier protein] + NADP+ <=> 3-Oxodecanoyl-[acp] + NADPH (R04534, EC 1.1.1.100). Catalysed by 3-oxoacyl-[acyl-carrier protein] reductase: LIC_10019, LIC_10700, LIC_11618, fabG, LIC_20097.
  Decanoyl-[acp] + Malonyl-[acyl-carrier protein] <=> 3-Oxododecanoyl-[acp]. Decanoyl-[acp] + Malonyl-[acyl-carrier protein] <=> 3-Oxododecanoyl-[acp] + CO2 + Acyl-carrier protein (R04963, EC 2.3.1.179). Catalysed by 3-oxoacyl-[acyl-carrier-protein] synthase II: sch1.
  3-Oxododecanoyl-[acp] <=> (3R)-3-Hydroxydodecanoyl-[acyl-carrier protein]. (3R)-3-Hydroxydodecanoyl-[acyl-carrier protein] + NADP+ <=> 3-Oxododecanoyl-[acp] + NADPH + H+ (R04964, EC 1.1.1.100). Catalysed by 3-oxoacyl-[acyl-carrier protein] reductase: LIC_10019, LIC_10700, LIC_11618, fabG, LIC_20097.
  Dodecanoyl-[acyl-carrier protein] + Malonyl-[acyl-carrier protein] <=> 3-Oxotetradecanoyl-[acp]. Dodecanoyl-[acyl-carrier protein] + Malonyl-[acyl-carrier protein] <=> 3-Oxotetradecanoyl-[acp] + CO2 + Acyl-carrier protein (R04726, EC 2.3.1.179). Catalysed by 3-oxoacyl-[acyl-carrier-protein] synthase II: sch1.
  3-Oxotetradecanoyl-[acp] <=> (3R)-3-Hydroxytetradecanoyl-[acyl-carrier protein]. (3R)-3-Hydroxytetradecanoyl-[acyl-carrier protein] + NADP+ <=> 3-Oxotetradecanoyl-[acp] + NADPH + H+ (R04566, EC 1.1.1.100). Catalysed by 3-oxoacyl-[acyl-carrier protein] reductase: LIC_10019, LIC_10700, LIC_11618, fabG, LIC_20097.
  Tetradecanoyl-[acp] + Malonyl-[acyl-carrier protein] <=> 3-Oxohexadecanoyl-[acp]. Tetradecanoyl-[acp] + Malonyl-[acyl-carrier protein] <=> 3-Oxohexadecanoyl-[acp] + CO2 + Acyl-carrier protein (R04968, EC 2.3.1.179). Catalysed by 3-oxoacyl-[acyl-carrier-protein] synthase II: sch1.
  3-Oxohexadecanoyl-[acp] <=> (3R)-3-Hydroxypalmitoyl-[acyl-carrier protein]. (3R)-3-Hydroxypalmitoyl-[acyl-carrier protein] + NADP+ <=> 3-Oxohexadecanoyl-[acp] + NADPH + H+ (R04543, EC 1.1.1.100). Catalysed by 3-oxoacyl-[acyl-carrier protein] reductase: LIC_10019, LIC_10700, LIC_11618, fabG, LIC_20097.
  2-Hydroxymuconate <=> gamma-Oxalocrotonate (R03966, EC 5.3.2.6). Catalysed by 4-oxalocrotonate tautomerase: LIC_11585.
  2-Hydroxy-5-methyl-cis,cis-muconate <=> 2-Oxo-5-methyl-cis-muconate (R05389, EC 5.3.2.6). Catalysed by 4-oxalocrotonate tautomerase: LIC_11585.
  3-Oxo-OPC8-CoA <=> OPC6-CoA. OPC6-CoA + Acetyl-CoA <=> CoA + 3-Oxo-OPC8-CoA (R07891, EC 2.3.1.16). Catalysed by acetyl-CoA acyltransferase: erg10, LIC_13279.
  3-Oxo-OPC6-CoA <=> OPC4-CoA. OPC4-CoA + Acetyl-CoA <=> CoA + 3-Oxo-OPC6-CoA (R07895, EC 2.3.1.16). Catalysed by acetyl-CoA acyltransferase: erg10, LIC_13279.
  3-Oxo-OPC4-CoA <=> (+)-7-Isojasmonic acid CoA. (+)-7-Isojasmonic acid CoA + Acetyl-CoA <=> CoA + 3-Oxo-OPC4-CoA (R07899, EC 2.3.1.16). Catalysed by acetyl-CoA acyltransferase: erg10, LIC_13279.
  2-Oxoglutarate <=> L-Glutamate. L-Glutamate + NADP+ + H2O <=> 2-Oxoglutarate + Ammonia + NADPH + H+ (R00248, EC 1.4.1.13). Catalysed by glutamate synthase (NADPH) large chain: LIC_12694.
  D-Erythrose 4-phosphate + Glycerone phosphate <=> Sedoheptulose 1,7-bisphosphate. Sedoheptulose 1,7-bisphosphate <=> Glycerone phosphate + D-Erythrose 4-phosphate (R01829, EC 4.1.2.13). Catalysed by fructose-bisphosphate aldolase, class I: LIC_12233.
  trans-Anhydromevalonate 5-phosphate <=> Isopentenyl phosphate. trans-Anhydromevalonate 5-phosphate <=> Isopentenyl phosphate + CO2 (R12895, EC 4.1.1.126). Catalysed by flavin prenyltransferase: ubiX (LIC_11609).
  D-Glycerate <=> 2-Phospho-D-glycerate. D-Glycerate + ATP <=> 2-Phospho-D-glycerate + ADP (R08572, EC 2.7.1.165). Catalysed by glycerate 2-kinase: LIC_11445.
  2-Phosphoglycolate <=> Glycolate. 2-Phosphoglycolate + H2O <=> Glycolate + Orthophosphate (R01334, EC 3.1.3.18). Catalysed by phosphoglycolate phosphatase: gph (LIC_11302).
  Malonyl-[acp] methyl ester <=> 3-Ketoglutaryl-[acp] methyl ester. Malonyl-[acp] methyl ester + Malonyl-[acyl-carrier protein] <=> 3-Ketoglutaryl-[acp] methyl ester + CO2 + Acyl-carrier protein (R10115, EC 2.3.1.179). Catalysed by 3-oxoacyl-[acyl-carrier-protein] synthase II: sch1.
  3-Ketoglutaryl-[acp] methyl ester <=> 3-Hydroxyglutaryl-[acp] methyl ester. 3-Ketoglutaryl-[acp] methyl ester + NADPH + H+ <=> 3-Hydroxyglutaryl-[acp] methyl ester + NADP+ (R10116, EC 1.1.1.100). Catalysed by 3-oxoacyl-[acyl-carrier protein] reductase: LIC_10019, LIC_10700, LIC_11618, fabG, LIC_20097.
  Glutaryl-[acp] methyl ester <=> 3-Ketopimeloyl-[acp] methyl ester. Glutaryl-[acp] methyl ester + Malonyl-[acyl-carrier protein] <=> 3-Ketopimeloyl-[acp] methyl ester + CO2 + Acyl-carrier protein (R10119, EC 2.3.1.179). Catalysed by 3-oxoacyl-[acyl-carrier-protein] synthase II: sch1.
  3-Ketopimeloyl-[acp] methyl ester <=> 3-Hydroxypimeloyl-[acp] methyl ester. 3-Ketopimeloyl-[acp] methyl ester + NADPH + H+ <=> 3-Hydroxypimeloyl-[acp] methyl ester + NADP+ (R10120, EC 1.1.1.100). Catalysed by 3-oxoacyl-[acyl-carrier protein] reductase: LIC_10019, LIC_10700, LIC_11618, fabG, LIC_20097.
  Uridine <=> alpha-D-Ribose 1-phosphate. Uridine + Orthophosphate <=> Uracil + alpha-D-Ribose 1-phosphate (R01876, EC 2.4.2.2). Catalysed by purine/pyrimidine-nucleoside phosphorylase: LIC_12681.
  Demethylmenaquinol <=> Menaquinol. Demethylmenaquinol + S-Adenosyl-L-methionine <=> Menaquinol + S-Adenosyl-L-homocysteine (R09736, EC 2.1.1.163). Catalysed by demethylmenaquinone methyltransferase / 2-methoxy-6-polyprenyl-1,4-benzoquinol methylase: ubiE (LIC_20171).
  4-Hydroxybenzoate + all-trans-Polyprenyl diphosphate <=> 4-Hydroxy-3-polyprenylbenzoate. all-trans-Polyprenyl diphosphate + 4-Hydroxybenzoate <=> 4-Hydroxy-3-polyprenylbenzoate + Diphosphate (R05000, EC 2.5.1.39). Catalysed by 4-hydroxybenzoate polyprenyltransferase: ubiA (LIC_11610).
  4-Hydroxy-3-polyprenylbenzoate <=> 2-Polyprenylphenol. 2-Polyprenylphenol + CO2 <=> 4-Hydroxy-3-polyprenylbenzoate (R04985, EC 4.1.1.98). Catalysed by flavin prenyltransferase: ubiX.
  2-Methoxy-6-all-trans-polyprenyl-1,4-benzoquinol <=> 5-Methoxy-2-methyl-3-(all-trans-polyprenyl)benzene-1,4-diol. S-Adenosyl-L-methionine + 2-Methoxy-6-all-trans-polyprenyl-1,4-benzoquinol <=> S-Adenosyl-L-homocysteine + 5-Methoxy-2-methyl-3-(all-trans-polyprenyl)benzene-1,4-diol (R09737, EC 2.1.1.201). Catalysed by demethylmenaquinone methyltransferase / 2-methoxy-6-polyprenyl-1,4-benzoquinol methylase: ubiE.
  N-Succinyl-2-L-amino-6-oxoheptanedioate <=> N-Succinyl-LL-2,6-diaminoheptanedioate. N-Succinyl-LL-2,6-diaminoheptanedioate + 2-Oxoglutarate <=> N-Succinyl-2-L-amino-6-oxoheptanedioate + L-Glutamate (R04475, EC 2.6.1.17). Catalysed by acetylornithine/N-succinyldiaminopimelate aminotransferase: argD.
  trans-Cinnamate <=> cis-3-(3-Carboxyethenyl)-3,5-cyclohexadiene-1,2-diol. trans-Cinnamate + Oxygen + NADH + H+ <=> cis-3-(3-Carboxyethenyl)-3,5-cyclohexadiene-1,2-diol + NAD+ (R06783, EC 1.14.12.19). Catalysed by 3-phenylpropionate/trans-cinnamate dioxygenase ferredoxin component: bedB (LIC_10633).
  3-Oxoadipyl-CoA <=> Succinyl-CoA. Succinyl-CoA + Acetyl-CoA <=> CoA + 3-Oxoadipyl-CoA (R00829, EC 2.3.1.16). Catalysed by acetyl-CoA acyltransferase: erg10, LIC_13279.
  3,4-Dihydroxy-L-phenylalanine <=> 4,5-seco-Dopa. 3,4-Dihydroxy-L-phenylalanine + Oxygen <=> 4,5-seco-Dopa (R08836, EC 1.13.11.-). Catalysed by 4,5-DOPA dioxygenase extradiol: LIC_10618.
  (Z)-But-2-ene-1,2,3-tricarboxylate <=> (2S,3R)-3-Hydroxybutane-1,2,3-tricarboxylate. (2S,3R)-3-Hydroxybutane-1,2,3-tricarboxylate <=> (Z)-But-2-ene-1,2,3-tricarboxylate + H2O (R04425, EC 4.2.1.99). Catalysed by aconitate hydratase A / 2-methylisocitrate dehydratase: acnA.
  Oxaloacetate <=> L-Aspartate. L-Aspartate + 2-Oxoglutarate <=> Oxaloacetate + L-Glutamate (R00355, EC 2.6.1.1). Catalysed by aspartate aminotransferase: aspC.
  Pyruvate <=> L-Alanine. L-Alanine + 2-Oxoglutarate <=> Pyruvate + L-Glutamate (R00258, EC 2.6.1.2). Catalysed by alanine-synthesizing transaminase: LIC_13336.
  Anthraniloyl-CoA <=> 2-Methylquinolin-4-ol. Anthraniloyl-CoA + 2 Malonyl-CoA <=> 2-Methylquinolin-4-ol + 3 CO2 + 3 CoA (R12049, EC 2.3.1.-). Catalysed by acyl carrier protein: acpP (LIC_20065).
  Indoleglycerol phosphate <=> Indole. Indoleglycerol phosphate <=> Indole + D-Glyceraldehyde 3-phosphate (R02340, EC 4.2.1.20). Catalysed by tryptophan synthase alpha chain: trpA; tryptophan synthase beta chain: trpB1.
  Acetate <=> Acetyl-CoA. ATP + Acetate + CoA <=> AMP + Diphosphate + Acetyl-CoA (R00235, EC 6.2.1.1). Catalysed by acetyl-CoA synthetase: acsA (LIC_13404).
  5,10-Methylenetetrahydrofolate <=> 5-Methyltetrahydrofolate. 5-Methyltetrahydrofolate + NAD+ <=> 5,10-Methylenetetrahydrofolate + NADH + H+ (R07168, EC 1.5.1.54). Catalysed by methylenetetrahydrofolate reductase (NADH): metF (LIC_20002).
  Thiamin monophosphate <=> Thiamine. Thiamin monophosphate + H2O <=> Thiamine + Orthophosphate (R02135, EC 3.1.3.100). Catalysed by ribosome biogenesis GTPase / thiamine phosphate phosphatase: LIC_10121, LIC_13193.
  2-trans,6-trans-Farnesal <=> Farnesoic acid. 2-trans,6-trans-Farnesal + NAD+ + H2O <=> Farnesoic acid + NADH + H+ (R08146, EC 1.2.1.3). Catalysed by aldehyde dehydrogenase (NAD+): alkH (LIC_12761).
  Carbamoyl phosphate <=> N-Carbamoyl-L-aspartate. Carbamoyl phosphate + L-Aspartate <=> Orthophosphate + N-Carbamoyl-L-aspartate (R01397, EC 2.1.3.2). Catalysed by aspartate carbamoyltransferase catalytic subunit: pyrB (LIC_12839).
  N-Carbamoyl-L-aspartate <=> (S)-Dihydroorotate. (S)-Dihydroorotate + H2O <=> N-Carbamoyl-L-aspartate (R01993, EC 3.5.2.3). Catalysed by dihydroorotase: pyrC (LIC_10574).
  (S)-Dihydroorotate <=> Orotate. (S)-Dihydroorotate + Quinone <=> Orotate + Hydroquinone (R01868, EC 1.3.5.2). Catalysed by dihydroorotate dehydrogenase: pyrD (LIC_13433).
  Orotate + 5-Phospho-alpha-D-ribose 1-diphosphate <=> Orotidine 5'-phosphate. Orotidine 5'-phosphate + Diphosphate <=> Orotate + 5-Phospho-alpha-D-ribose 1-diphosphate (R01870, EC 2.4.2.10). Catalysed by orotate phosphoribosyltransferase: pyrE (LIC_11076).
  7,8-Dihydroneopterin 3'-triphosphate <=> 6-Pyruvoyltetrahydropterin. 7,8-Dihydroneopterin 3'-triphosphate <=> 6-Pyruvoyltetrahydropterin + Triphosphate (R04286, EC 4.2.3.12). Catalysed by 6-pyruvoyltetrahydropterin/6-carboxytetrahydropterin synthase: ptpS, LIC_11266.
  N-Acetylneuraminate <=> CMP-N-acetylneuraminate. CTP + N-Acetylneuraminate <=> Diphosphate + CMP-N-acetylneuraminate (R01117, EC 2.7.7.43). Catalysed by N-acylneuraminate cytidylyltransferase: LIC_12167.
